Biosynthesis of amino acids - Hyphomicrobium sp. MC1
KEGG pathway hmc01230
Organism: Hyphomicrobium sp. MC1 (Prokaryotes > Bacteria > Alphaproteobacteria > Hyphomicrobium)
Genes are placed on KEGG's reference pathway by orthology. The organism may not use every step.
Class: Pathway map

This map presents a modular architecture of the biosynthesis pathways of twenty amino acids, which may be viewed as consisting of the core part and its extensions. The core part is the KEGG module for conversion of three-carbon compounds from glyceraldehyde-3P to pyruvate, together with the pathways around serine and glycine. This KEGG module is the most conserved one in the KEGG MODULE database and is found in almost all the completely sequenced genomes. The extensions are the pathways containing the reaction modules RM001, RM033, RM032, and RM002 for biosynthesis of branched-chain amino acids (left) and basic amino acids (bottom), and the pathways for biosynthesis of histidine and aromatic amino acids (top right). It is interesting to note that the so-called essential amino acids that cannot be synthesized in human and other organisms generally appear in these extensions. Furthermore, the bottom extension of basic amino acids appears to be most divergent containing multiple pathways for lysine biosynthesis and multiple gene sets for arginine biosynthesis.

Valine/isoleucine biosynthesis, pyruvate => valine / 2-oxobutanoate => isoleucine (module M00019, complete in this genome):
1) Pyruvate => (S)-2-Acetolactate. (S)-2-Acetolactate + CO2 <=> 2 Pyruvate (R00226, EC 2.2.1.6). Catalysed by acetolactate synthase I/II/III large subunit: ilvI (HYPMC_1458); acetolactate synthase I/III small subunit: ilvH (HYPMC_1461).
2) (S)-2-Acetolactate <=> 3-Hydroxy-3-methyl-2-oxobutanoic acid (R05071, EC 1.1.1.86). Catalysed by ketol-acid reductoisomerase: ilvC (HYPMC_1464).
3) 3-Hydroxy-3-methyl-2-oxobutanoic acid => (R)-2,3-Dihydroxy-3-methylbutanoate. (R)-2,3-Dihydroxy-3-methylbutanoate + NADP+ <=> 3-Hydroxy-3-methyl-2-oxobutanoic acid + NADPH + H+ (R04440, EC 1.1.1.86). Catalysed by ketol-acid reductoisomerase: ilvC.
  Alternative to steps 2-3: (S)-2-Acetolactate => (R)-2,3-Dihydroxy-3-methylbutanoate. (R)-2,3-Dihydroxy-3-methylbutanoate + NADP+ <=> (S)-2-Acetolactate + NADPH + H+ (R04439, EC 1.1.1.86). Catalysed by ketol-acid reductoisomerase: ilvC.
4) (R)-2,3-Dihydroxy-3-methylbutanoate => 3-Methyl-2-oxobutanoic acid. (R)-2,3-Dihydroxy-3-methylbutanoate <=> 3-Methyl-2-oxobutanoic acid + H2O (R04441, EC 4.2.1.9). Catalysed by dihydroxy-acid dehydratase: HYPMC_2698, ilvD (HYPMC_2712).
5) 3-Methyl-2-oxobutanoic acid <=> L-Valine. L-Valine + 2-Oxoglutarate <=> 3-Methyl-2-oxobutanoic acid + L-Glutamate (R01214, EC 2.6.1.42). Catalysed by branched-chain amino acid aminotransferase: HYPMC_0944.
6) New starting compound: 2-Oxobutanoate => (S)-2-Aceto-2-hydroxybutanoate. Pyruvate + 2-Oxobutanoate <=> (S)-2-Aceto-2-hydroxybutanoate + CO2 (R08648, EC 2.2.1.6). Catalysed by acetolactate synthase I/II/III large subunit: ilvI; acetolactate synthase I/III small subunit: ilvH.
7) (S)-2-Aceto-2-hydroxybutanoate <=> (R)-3-Hydroxy-3-methyl-2-oxopentanoate (R05069, EC 1.1.1.86). Catalysed by ketol-acid reductoisomerase: ilvC.
8) (R)-3-Hydroxy-3-methyl-2-oxopentanoate => (R)-2,3-Dihydroxy-3-methylpentanoate. (R)-2,3-Dihydroxy-3-methylpentanoate + NADP+ <=> (R)-3-Hydroxy-3-methyl-2-oxopentanoate + NADPH + H+ (R05068, EC 1.1.1.86). Catalysed by ketol-acid reductoisomerase: ilvC.
9) (R)-2,3-Dihydroxy-3-methylpentanoate => (S)-3-Methyl-2-oxopentanoic acid. (R)-2,3-Dihydroxy-3-methylpentanoate <=> (S)-3-Methyl-2-oxopentanoic acid + H2O (R05070, EC 4.2.1.9). Catalysed by dihydroxy-acid dehydratase: HYPMC_2698, ilvD.
10) (S)-3-Methyl-2-oxopentanoic acid <=> L-Isoleucine. L-Isoleucine + 2-Oxoglutarate <=> (S)-3-Methyl-2-oxopentanoic acid + L-Glutamate (R02199, EC 2.6.1.42). Catalysed by branched-chain amino acid aminotransferase: HYPMC_0944.

Lysine biosynthesis, succinyl-DAP pathway, aspartate => lysine (module M00016, complete in this genome):
1) L-Aspartate => 4-Phospho-L-aspartate. ATP + L-Aspartate <=> ADP + 4-Phospho-L-aspartate (R00480, EC 2.7.2.4). Catalysed by aspartate kinase: ask (HYPMC_4903).
2) 4-Phospho-L-aspartate => L-Aspartate 4-semialdehyde. L-Aspartate 4-semialdehyde + Orthophosphate + NADP+ <=> 4-Phospho-L-aspartate + NADPH + H+ (R02291, EC 1.2.1.11). Catalysed by aspartate-semialdehyde dehydrogenase: asdB (HYPMC_4629).
3) L-Aspartate 4-semialdehyde => (2S,4S)-4-Hydroxy-2,3,4,5-tetrahydrodipicolinate. L-Aspartate 4-semialdehyde + Pyruvate <=> (2S,4S)-4-Hydroxy-2,3,4,5-tetrahydrodipicolinate + H2O (R10147, EC 4.3.3.7). Catalysed by 4-hydroxy-tetrahydrodipicolinate synthase: HYPMC_0160, HYPMC_0235, dapA (HYPMC_1166), HYPMC_3383.
4) (2S,4S)-4-Hydroxy-2,3,4,5-tetrahydrodipicolinate => 2,3,4,5-Tetrahydrodipicolinate. 2,3,4,5-Tetrahydrodipicolinate + NAD+ + H2O <=> (2S,4S)-4-Hydroxy-2,3,4,5-tetrahydrodipicolinate + NADH + H+ (R04198, EC 1.17.1.8). Catalysed by 4-hydroxy-tetrahydrodipicolinate reductase: dapB (HYPMC_4636). Alternatively: 2,3,4,5-Tetrahydrodipicolinate + NADP+ + H2O <=> (2S,4S)-4-Hydroxy-2,3,4,5-tetrahydrodipicolinate + NADPH + H+ (R04199, EC 1.17.1.8). Catalysed by 4-hydroxy-tetrahydrodipicolinate reductase: dapB.
5) 2,3,4,5-Tetrahydrodipicolinate => N-Succinyl-2-L-amino-6-oxoheptanedioate. Succinyl-CoA + 2,3,4,5-Tetrahydrodipicolinate + H2O <=> CoA + N-Succinyl-2-L-amino-6-oxoheptanedioate (R04365, EC 2.3.1.117). Catalysed by 2,3,4,5-tetrahydropyridine-2,6-dicarboxylate N-succinyltransferase: dapD (HYPMC_0042).
6) N-Succinyl-2-L-amino-6-oxoheptanedioate => N-Succinyl-LL-2,6-diaminoheptanedioate. N-Succinyl-LL-2,6-diaminoheptanedioate + 2-Oxoglutarate <=> N-Succinyl-2-L-amino-6-oxoheptanedioate + L-Glutamate (R04475, EC 2.6.1.17). Catalysed by acetylornithine/N-succinyldiaminopimelate aminotransferase: argD (HYPMC_0025).
7) N-Succinyl-LL-2,6-diaminoheptanedioate => LL-2,6-Diaminoheptanedioate. N-Succinyl-LL-2,6-diaminoheptanedioate + H2O <=> Succinate + LL-2,6-Diaminoheptanedioate (R02734, EC 3.5.1.18). Catalysed by succinyl-diaminopimelate desuccinylase: dapE (HYPMC_0040), HYPMC_2233.
8) LL-2,6-Diaminoheptanedioate <=> meso-2,6-Diaminoheptanedioate (R02735, EC 5.1.1.7). Catalysed by diaminopimelate epimerase: dapF (HYPMC_4623).
9) meso-2,6-Diaminoheptanedioate => L-Lysine. meso-2,6-Diaminoheptanedioate <=> L-Lysine + CO2 (R00451, EC 4.1.1.20). Catalysed by diaminopimelate decarboxylase: lysA (HYPMC_0047).

Histidine biosynthesis, PRPP => histidine (module M00026, complete in this genome):
1) 5-Phospho-alpha-D-ribose 1-diphosphate => 1-(5-Phospho-D-ribosyl)-ATP. 1-(5-Phospho-D-ribosyl)-ATP + Diphosphate <=> ATP + 5-Phospho-alpha-D-ribose 1-diphosphate (R01071, EC 2.4.2.17). Catalysed by ATP phosphoribosyltransferase: HYPMC_3808; ATP phosphoribosyltransferase regulatory subunit: HYPMC_3809.
2) 1-(5-Phospho-D-ribosyl)-ATP => Phosphoribosyl-AMP. 1-(5-Phospho-D-ribosyl)-ATP + H2O <=> Phosphoribosyl-AMP + Diphosphate (R04035, EC 3.6.1.31). Catalysed by phosphoribosyl-ATP pyrophosphohydrolase: hisE (HYPMC_4545).
3) Phosphoribosyl-AMP => 5-(5-Phospho-D-ribosylaminoformimino)-1-(5-phosphoribosyl)-imidazole-4-carboxamide. Phosphoribosyl-AMP + H2O <=> 5-(5-Phospho-D-ribosylaminoformimino)-1-(5-phosphoribosyl)-imidazole-4-carboxamide (R04037, EC 3.5.4.19). Catalysed by phosphoribosyl-AMP cyclohydrolase: hisI (HYPMC_2100).
4) 5-(5-Phospho-D-ribosylaminoformimino)-1-(5-phosphoribosyl)-imidazole-4-carboxamide <=> N-(5'-Phospho-D-1'-ribulosylformimino)-5-amino-1-(5''-phospho-D-ribosyl)-4-imidazolecarboxamide (R04640, EC 5.3.1.16). Catalysed by phosphoribosylformimino-5-aminoimidazole carboxamide ribotide isomerase: HYPMC_1623, hisA (HYPMC_4669).
5) N-(5'-Phospho-D-1'-ribulosylformimino)-5-amino-1-(5''-phospho-D-ribosyl)-4-imidazolecarboxamide => D-erythro-1-(Imidazol-4-yl)glycerol 3-phosphate. N-(5'-Phospho-D-1'-ribulosylformimino)-5-amino-1-(5''-phospho-D-ribosyl)-4-imidazolecarboxamide + L-Glutamine <=> D-erythro-1-(Imidazol-4-yl)glycerol 3-phosphate + 1-(5'-Phosphoribosyl)-5-amino-4-imidazolecarboxamide + L-Glutamate (R04558, EC 4.3.2.10). Catalysed by imidazole glycerol-phosphate synthase subunit HisF: hisF (HYPMC_4673); imidazole glycerol-phosphate synthase subunit HisH: hisH (HYPMC_4664).
6) D-erythro-1-(Imidazol-4-yl)glycerol 3-phosphate => 3-(Imidazol-4-yl)-2-oxopropyl phosphate. D-erythro-1-(Imidazol-4-yl)glycerol 3-phosphate <=> 3-(Imidazol-4-yl)-2-oxopropyl phosphate + H2O (R03457, EC 4.2.1.19). Catalysed by imidazoleglycerol-phosphate dehydratase: hisB (HYPMC_4662).
7) 3-(Imidazol-4-yl)-2-oxopropyl phosphate => L-Histidinol phosphate. L-Histidinol phosphate + 2-Oxoglutarate <=> 3-(Imidazol-4-yl)-2-oxopropyl phosphate + L-Glutamate (R03243, EC 2.6.1.9). Catalysed by histidinol-phosphate aminotransferase: HYPMC_1286, hisC (HYPMC_4072).
8) L-Histidinol phosphate => L-Histidinol. L-Histidinol phosphate + H2O <=> L-Histidinol + Orthophosphate (R03013, EC 3.1.3.15). Catalysed by histidinol-phosphatase: HYPMC_0750.
9) L-Histidinol => L-Histidinal. L-Histidinol + NAD+ <=> L-Histidinal + NADH + H+ (R03012, EC 1.1.1.23). Catalysed by histidinol dehydrogenase: HYPMC_0660.
10) L-Histidinal => L-Histidine. L-Histidinal + H2O + NAD+ <=> L-Histidine + NADH + H+ (R01163, EC 1.1.1.23). Catalysed by histidinol dehydrogenase: HYPMC_0660.

Shikimate pathway, phosphoenolpyruvate + erythrose-4P => chorismate (module M00022, complete in this genome):
1) Phosphoenolpyruvate + D-Erythrose 4-phosphate => 2-Dehydro-3-deoxy-D-arabino-heptonate 7-phosphate. Phosphoenolpyruvate + D-Erythrose 4-phosphate + H2O <=> 2-Dehydro-3-deoxy-D-arabino-heptonate 7-phosphate + Orthophosphate (R01826, EC 2.5.1.54). Catalysed by 3-deoxy-7-phosphoheptulonate synthase: aroG (HYPMC_2217).
2) 2-Dehydro-3-deoxy-D-arabino-heptonate 7-phosphate => 3-Dehydroquinate. 2-Dehydro-3-deoxy-D-arabino-heptonate 7-phosphate <=> 3-Dehydroquinate + Orthophosphate (R03083, EC 4.2.3.4). Catalysed by shikimate kinase / 3-dehydroquinate synthase: HYPMC_4417.
3) 3-Dehydroquinate => 3-Dehydroshikimate. 3-Dehydroquinate <=> 3-Dehydroshikimate + H2O (R03084, EC 4.2.1.10). Catalysed by 3-dehydroquinate dehydratase II: aroQ (HYPMC_3200).
4) 3-Dehydroshikimate => Shikimate. Shikimate + NADP+ <=> 3-Dehydroshikimate + NADPH + H+ (R02413, EC 1.1.1.25). Catalysed by shikimate dehydrogenase: HYPMC_4561.
5) Shikimate => Shikimate 3-phosphate. ATP + Shikimate <=> ADP + Shikimate 3-phosphate (R02412, EC 2.7.1.71). Catalysed by shikimate kinase / 3-dehydroquinate synthase: HYPMC_4417.
6) Shikimate 3-phosphate => 5-O-(1-Carboxyvinyl)-3-phosphoshikimate. Phosphoenolpyruvate + Shikimate 3-phosphate <=> Orthophosphate + 5-O-(1-Carboxyvinyl)-3-phosphoshikimate (R03460, EC 2.5.1.19). Catalysed by 3-phosphoshikimate 1-carboxyvinyltransferase: aroA (HYPMC_0533).
7) 5-O-(1-Carboxyvinyl)-3-phosphoshikimate => Chorismate. 5-O-(1-Carboxyvinyl)-3-phosphoshikimate <=> Chorismate + Orthophosphate (R01714, EC 4.2.3.5). Catalysed by chorismate synthase: aroC (HYPMC_2949).

Tryptophan biosynthesis, chorismate => tryptophan (module M00023, complete in this genome):
1) Chorismate => Anthranilate. Chorismate + Ammonia <=> Anthranilate + Pyruvate + H2O (R00985, EC 4.1.3.27). Catalysed by anthranilate synthase component I: trpE (HYPMC_1593); anthranilate synthase component II: trpG (HYPMC_1589). Alternatively: Chorismate + L-Glutamine <=> Anthranilate + Pyruvate + L-Glutamate (R00986, EC 4.1.3.27). Catalysed by anthranilate synthase component I: trpE; anthranilate synthase component II: trpG.
2) Anthranilate => N-(5-Phospho-D-ribosyl)anthranilate. N-(5-Phospho-D-ribosyl)anthranilate + Diphosphate <=> Anthranilate + 5-Phospho-alpha-D-ribose 1-diphosphate (R01073, EC 2.4.2.18). Catalysed by anthranilate phosphoribosyltransferase: trpD (HYPMC_1588).
3) N-(5-Phospho-D-ribosyl)anthranilate <=> 1-(2-Carboxyphenylamino)-1-deoxy-D-ribulose 5-phosphate (R03509, EC 5.3.1.24). Catalysed by phosphoribosylanthranilate isomerase: trpF (HYPMC_0544).
4) 1-(2-Carboxyphenylamino)-1-deoxy-D-ribulose 5-phosphate => Indoleglycerol phosphate. 1-(2-Carboxyphenylamino)-1-deoxy-D-ribulose 5-phosphate <=> Indoleglycerol phosphate + CO2 + H2O (R03508, EC 4.1.1.48). Catalysed by indole-3-glycerol phosphate synthase: trpC (HYPMC_1587).
5) Indoleglycerol phosphate => L-Tryptophan. L-Serine + Indoleglycerol phosphate <=> L-Tryptophan + D-Glyceraldehyde 3-phosphate + H2O (R02722, EC 4.2.1.20). Catalysed by tryptophan synthase alpha chain: trpA (HYPMC_0546); tryptophan synthase beta chain: trpB (HYPMC_0545).

Ornithine biosynthesis, glutamate => ornithine (module M00028, complete in this genome):
1) L-Glutamate => N-Acetyl-L-glutamate. Acetyl-CoA + L-Glutamate <=> CoA + N-Acetyl-L-glutamate (R00259, EC 2.3.1.1). Catalysed by glutamate N-acetyltransferase / amino-acid N-acetyltransferase: argJ (HYPMC_4428).
2) N-Acetyl-L-glutamate => N-Acetyl-L-glutamate 5-phosphate. ATP + N-Acetyl-L-glutamate <=> ADP + N-Acetyl-L-glutamate 5-phosphate (R02649, EC 2.7.2.8). Catalysed by acetylglutamate kinase: argB (HYPMC_4879).
3) N-Acetyl-L-glutamate 5-phosphate => N-Acetyl-L-glutamate 5-semialdehyde. N-Acetyl-L-glutamate 5-semialdehyde + Orthophosphate + NADP+ <=> N-Acetyl-L-glutamate 5-phosphate + NADPH + H+ (R03443, EC 1.2.1.38). Catalysed by N-acetyl-gamma-glutamyl-phosphate reductase: argC (HYPMC_2611).
4) N-Acetyl-L-glutamate 5-semialdehyde => N-Acetylornithine. N-Acetylornithine + 2-Oxoglutarate <=> N-Acetyl-L-glutamate 5-semialdehyde + L-Glutamate (R02283, EC 2.6.1.11). Catalysed by acetylornithine/N-succinyldiaminopimelate aminotransferase: argD.
5) N-Acetylornithine => L-Ornithine. N-Acetylornithine + H2O <=> Acetate + L-Ornithine (R00669, EC 3.5.1.16). Catalysed by acetylornithine deacetylase: argE (HYPMC_0029), HYPMC_3543, HYPMC_3961. Alternatively: N-Acetylornithine + L-Glutamate <=> L-Ornithine + N-Acetyl-L-glutamate (R02282, EC 2.3.1.35). Catalysed by glutamate N-acetyltransferase / amino-acid N-acetyltransferase: argJ.

Glycolysis, core module involving three-carbon compounds (module M00002, complete in this genome):
1) Glycerone phosphate <=> D-Glyceraldehyde 3-phosphate. D-Glyceraldehyde 3-phosphate <=> Glycerone phosphate (R01015, EC 5.3.1.1). Catalysed by triosephosphate isomerase (TIM): tpiA (HYPMC_1595).
2) D-Glyceraldehyde 3-phosphate <=> 3-Phospho-D-glyceroyl phosphate. D-Glyceraldehyde 3-phosphate + Orthophosphate + NAD+ <=> 3-Phospho-D-glyceroyl phosphate + NADH + H+ (R01061, EC 1.2.1.12). Catalysed by glyceraldehyde 3-phosphate dehydrogenase (phosphorylating): gapA (HYPMC_0995).
3) 3-Phospho-D-glyceroyl phosphate <=> 3-Phospho-D-glycerate. ATP + 3-Phospho-D-glycerate <=> ADP + 3-Phospho-D-glyceroyl phosphate (R01512, EC 2.7.2.3). Catalysed by phosphoglycerate kinase: pgk (HYPMC_1903).
4) 3-Phospho-D-glycerate <=> 2-Phospho-D-glycerate. 2-Phospho-D-glycerate <=> 3-Phospho-D-glycerate (R01518, EC 5.4.2.11). Catalysed by 2,3-bisphosphoglycerate-dependent phosphoglycerate mutase: gpmA (HYPMC_4635).
5) 2-Phospho-D-glycerate <=> Phosphoenolpyruvate. 2-Phospho-D-glycerate <=> Phosphoenolpyruvate + H2O (R00658, EC 4.2.1.11). Catalysed by enolase 1/2/3: eno (HYPMC_1967).
6) Phosphoenolpyruvate => Pyruvate. ATP + Pyruvate <=> ADP + Phosphoenolpyruvate (R00200, EC 2.7.1.40). Catalysed by pyruvate kinase: pyk (HYPMC_0760).

Threonine biosynthesis, aspartate => homoserine => threonine (module M00018, complete in this genome):
1) L-Aspartate => 4-Phospho-L-aspartate. Reaction R00480 (ask), as in step 1 of module M00016.
2) 4-Phospho-L-aspartate => L-Aspartate 4-semialdehyde. Reaction R02291 (asdB), as in step 2 of module M00016.
3) L-Aspartate 4-semialdehyde => L-Homoserine. L-Homoserine + NAD+ <=> L-Aspartate 4-semialdehyde + NADH + H+ (R01773, EC 1.1.1.3). Catalysed by homoserine dehydrogenase: hom (HYPMC_2499). Alternatively: L-Homoserine + NADP+ <=> L-Aspartate 4-semialdehyde + NADPH + H+ (R01775, EC 1.1.1.3). Catalysed by homoserine dehydrogenase: hom.
4) L-Homoserine => O-Phospho-L-homoserine. ATP + L-Homoserine <=> ADP + O-Phospho-L-homoserine (R01771, EC 2.7.1.39). Catalysed by homoserine kinase type II: thrB (HYPMC_4170).
5) O-Phospho-L-homoserine => L-Threonine. O-Phospho-L-homoserine + H2O <=> L-Threonine + Orthophosphate (R01466, EC 4.2.3.1). Catalysed by threonine synthase: thrC (HYPMC_4178).

Pentose phosphate pathway, non-oxidative phase, fructose-6P => ribose-5P (module M00007, complete in this genome):
1) D-Fructose 6-phosphate + D-Glyceraldehyde 3-phosphate <=> D-Erythrose 4-phosphate + D-Xylulose 5-phosphate (R01067, EC 2.2.1.1). Catalysed by transketolase: tkt (HYPMC_1902).
2) D-Erythrose 4-phosphate + D-Fructose 6-phosphate <=> Sedoheptulose 7-phosphate + D-Glyceraldehyde 3-phosphate. Sedoheptulose 7-phosphate + D-Glyceraldehyde 3-phosphate <=> D-Erythrose 4-phosphate + D-Fructose 6-phosphate (R08575, EC 2.2.1.2). Catalysed by transaldolase: tal (HYPMC_4513).
3) Sedoheptulose 7-phosphate + D-Glyceraldehyde 3-phosphate <=> D-Ribose 5-phosphate + D-Xylulose 5-phosphate (R01641, EC 2.2.1.1). Catalysed by transketolase: tkt.
4) D-Xylulose 5-phosphate <=> D-Ribulose 5-phosphate. D-Ribulose 5-phosphate <=> D-Xylulose 5-phosphate (R01529, EC 5.1.3.1). Catalysed by ribulose-phosphate 3-epimerase: rpe (HYPMC_4371).
5) D-Ribulose 5-phosphate <=> D-Ribose 5-phosphate. D-Ribose 5-phosphate <=> D-Ribulose 5-phosphate (R01056, EC 5.3.1.6). Catalysed by ribose 5-phosphate isomerase A: rpiA (HYPMC_2221).

Citrate cycle, first carbon oxidation, oxaloacetate => 2-oxoglutarate (module M00010, complete in this genome):
1) Oxaloacetate + Acetyl-CoA => Citrate. Citrate + CoA <=> Acetyl-CoA + H2O + Oxaloacetate (R00351, EC 2.3.3.1). Catalysed by citrate synthase: gltA (HYPMC_2859).
2) Citrate => Isocitrate. Citrate <=> cis-Aconitate + H2O (R01325, EC 4.2.1.3). Catalysed by aconitate hydratase: acnA (HYPMC_4584). Then: Isocitrate <=> cis-Aconitate + H2O (R01900, EC 4.2.1.3). Catalysed by aconitate hydratase: acnA. Alternatively: Citrate <=> Isocitrate (R01324, EC 4.2.1.3). Catalysed by aconitate hydratase: acnA.
3) Isocitrate => 2-Oxoglutarate. Isocitrate + NADP+ <=> Oxalosuccinate + NADPH + H+ (R01899, EC 1.1.1.42). Catalysed by isocitrate dehydrogenase: icd (HYPMC_1404). Then: Oxalosuccinate <=> 2-Oxoglutarate + CO2 (R00268, EC 1.1.1.42). Catalysed by isocitrate dehydrogenase: icd. Alternatively: Isocitrate + NADP+ <=> 2-Oxoglutarate + CO2 + NADPH + H+ (R00267, EC 1.1.1.42). Catalysed by isocitrate dehydrogenase: icd.

Proline biosynthesis, glutamate => proline (module M00015, complete in this genome):
1) L-Glutamate => L-Glutamyl 5-phosphate. ATP + L-Glutamate <=> ADP + L-Glutamyl 5-phosphate (R00239, EC 2.7.2.11). Catalysed by glutamate 5-kinase: proB (HYPMC_0108).
2) L-Glutamyl 5-phosphate => L-Glutamate 5-semialdehyde. L-Glutamate 5-semialdehyde + Orthophosphate + NADP+ <=> L-Glutamyl 5-phosphate + NADPH + H+ (R03313, EC 1.2.1.41). Catalysed by glutamate-5-semialdehyde dehydrogenase: proA (HYPMC_0107).
3) L-Glutamate 5-semialdehyde => (S)-1-Pyrroline-5-carboxylate. L-Glutamate 5-semialdehyde <=> (S)-1-Pyrroline-5-carboxylate + H2O (R03314). Non-enzymatic.
4) (S)-1-Pyrroline-5-carboxylate => L-Proline. L-Proline + NADP+ <=> (S)-1-Pyrroline-5-carboxylate + NADPH + H+ (R01251, EC 1.5.1.2). Catalysed by pyrroline-5-carboxylate reductase: proC (HYPMC_0939).

Arginine biosynthesis, ornithine => arginine (module M00844, complete in this genome):
1) Carbamoyl phosphate + L-Ornithine => L-Citrulline. Carbamoyl phosphate + L-Ornithine <=> Orthophosphate + L-Citrulline (R01398, EC 2.1.3.3). Catalysed by ornithine carbamoyltransferase: argF (HYPMC_0026).
2) L-Citrulline + L-Aspartate => N-(L-Arginino)succinate. ATP + L-Citrulline + L-Aspartate <=> AMP + Diphosphate + N-(L-Arginino)succinate (R01954, EC 6.3.4.5). Catalysed by argininosuccinate synthase: argG (HYPMC_4651).
3) N-(L-Arginino)succinate => L-Arginine + Fumarate. N-(L-Arginino)succinate <=> Fumarate + L-Arginine (R01086, EC 4.3.2.1). Catalysed by argininosuccinate lyase: argH (HYPMC_0045).

Cysteine biosynthesis, serine => cysteine (module M00021, complete in this genome):
1) L-Serine => O-Acetyl-L-serine. L-Serine + Acetyl-CoA <=> O-Acetyl-L-serine + CoA (R00586, EC 2.3.1.30). Catalysed by serine O-acetyltransferase: srpH (HYPMC_0148), cysE (HYPMC_2110), cysE (HYPMC_3634).
2) O-Acetyl-L-serine + Hydrogen sulfide => L-Cysteine. O-Acetyl-L-serine + Hydrogen sulfide <=> L-Cysteine + Acetate (R00897, EC 2.5.1.47). Catalysed by cysteine synthase: cysK (HYPMC_3689), cysK (HYPMC_4748).

Methionine biosynthesis, aspartate => homoserine => methionine (module M00017, partly present):
1) L-Aspartate => 4-Phospho-L-aspartate. Reaction R00480 (ask), as in step 1 of module M00016.
2) 4-Phospho-L-aspartate => L-Aspartate 4-semialdehyde. Reaction R02291 (asdB), as in step 2 of module M00016.
3) L-Aspartate 4-semialdehyde => L-Homoserine. Reaction R01773 (hom), as in step 3 of module M00018. Alternatively: Reaction R01775 (hom), as in step 3 of module M00018.
4) L-Homoserine => O-Succinyl-L-homoserine. Succinyl-CoA + L-Homoserine <=> CoA + O-Succinyl-L-homoserine (R01777, EC 2.3.1.46). Catalysed by homoserine O-acetyltransferase/O-succinyltransferase: metX (HYPMC_4073).
5) O-Succinyl-L-homoserine => L-Cystathionine. Reaction R03260. No gene is listed for this step.
6) From the product of step 3: L-Homoserine => O-Phospho-L-homoserine. Reaction R01771 (thrB), as in step 4 of module M00018.
7) O-Phospho-L-homoserine => L-Cystathionine. Reaction R13363. No gene is listed for this step.
8) L-Cystathionine => L-Homocysteine. L-Cystathionine + H2O <=> L-Homocysteine + Ammonia + Pyruvate (R01286, EC 4.4.1.13). Catalysed by cysteine-S-conjugate beta-lyase: metC (HYPMC_2428).
9) L-Homocysteine => L-Methionine. Reaction R00946 or R04405. No gene is listed for this step.

Isoleucine biosynthesis, pyruvate => 2-oxobutanoate (module M00535, partly present):
1) Pyruvate => (R)-2-Methylmalate. Reaction R07399. No gene is listed for this step.
2) (R)-2-Methylmalate => 2-Methylmaleate. (R)-2-Methylmalate <=> 2-Methylmaleate + H2O (R03896, EC 4.2.1.35). Catalysed by 3-isopropylmalate/(R)-2-methylmalate dehydratase large subunit: leuC (HYPMC_4683); 3-isopropylmalate/(R)-2-methylmalate dehydratase small subunit: leuD (HYPMC_4678).
3) 2-Methylmaleate => D-erythro-3-Methylmalate. 2-Methylmaleate + H2O <=> D-erythro-3-Methylmalate (R03898, EC 4.2.1.35). Catalysed by 3-isopropylmalate/(R)-2-methylmalate dehydratase large subunit: leuC; 3-isopropylmalate/(R)-2-methylmalate dehydratase small subunit: leuD.
4) D-erythro-3-Methylmalate => 2-Oxobutanoate. 2-Oxobutanoate + CO2 + NADH + H+ <=> D-erythro-3-Methylmalate + NAD+ (R00994, EC 1.1.1.85). Catalysed by 3-isopropylmalate dehydrogenase: leuB (HYPMC_4633).

Further reactions:
  N-Acetyl-L-citrulline => L-Citrulline. N-Acetyl-L-citrulline + H2O <=> Acetate + L-Citrulline (R09107, EC 3.5.1.16). Catalysed by acetylornithine deacetylase: argE, HYPMC_3543, HYPMC_3961.
  L-Threonine => 2-Oxobutanoate. L-Threonine <=> 2-Oxobutanoate + Ammonia (R00996, EC 4.3.1.19). Catalysed by threonine dehydratase: HYPMC_2314.
  L-Methionine => S-Adenosyl-L-methionine. Orthophosphate + Diphosphate + S-Adenosyl-L-methionine <=> ATP + L-Methionine + H2O (R00177, EC 2.5.1.6). Catalysed by S-adenosylmethionine synthetase: metK (HYPMC_4769).
  D-Fructose 1,6-bisphosphate <=> D-Glyceraldehyde 3-phosphate. D-Fructose 1,6-bisphosphate <=> Glycerone phosphate + D-Glyceraldehyde 3-phosphate (R01068, EC 4.1.2.13). Catalysed by fructose-bisphosphate aldolase, class I: HYPMC_0994.
  3-Phosphonooxypyruvate <=> O-Phospho-L-serine. O-Phospho-L-serine + 2-Oxoglutarate <=> 3-Phosphonooxypyruvate + L-Glutamate (R04173, EC 2.6.1.52). Catalysed by phosphoserine aminotransferase: serC (HYPMC_1030).
  Prephenate => Phenylpyruvate. Prephenate <=> Phenylpyruvate + H2O + CO2 (R01373, EC 4.2.1.51). Catalysed by prephenate dehydratase: HYPMC_0632.
  Phenylpyruvate => L-Phenylalanine. L-Phenylalanine + 2-Oxoglutarate <=> Phenylpyruvate + L-Glutamate (R00694, EC 2.6.1.1, 2.6.1.9). Catalysed by aspartate aminotransferase: aatA (HYPMC_0970); histidinol-phosphate aminotransferase: HYPMC_1286, hisC.
  Prephenate => 3-(4-Hydroxyphenyl)pyruvate. Prephenate + NAD+ <=> 3-(4-Hydroxyphenyl)pyruvate + CO2 + NADH + H+ (R01728, EC 1.3.1.12). Catalysed by cyclohexadieny/prephenate dehydrogenase: HYPMC_4071.
  3-(4-Hydroxyphenyl)pyruvate => L-Tyrosine. L-Tyrosine + 2-Oxoglutarate <=> 3-(4-Hydroxyphenyl)pyruvate + L-Glutamate (R00734, EC 2.6.1.1, 2.6.1.9). Catalysed by aspartate aminotransferase: aatA; histidinol-phosphate aminotransferase: HYPMC_1286, hisC.
  L-Arogenate => L-Tyrosine. L-Arogenate + NAD+ <=> L-Tyrosine + CO2 + NADH + H+ (R00732, EC 1.3.1.43). Catalysed by cyclohexadieny/prephenate dehydrogenase: HYPMC_4071.
  L-Arogenate => L-Phenylalanine. L-Arogenate <=> L-Phenylalanine + H2O + CO2 (R00691, EC 4.2.1.51). Catalysed by prephenate dehydratase: HYPMC_0632.
  D-Ribose 5-phosphate => 5-Phospho-alpha-D-ribose 1-diphosphate. ATP + D-Ribose 5-phosphate <=> AMP + 5-Phospho-alpha-D-ribose 1-diphosphate (R01049, EC 2.7.6.1). Catalysed by ribose-phosphate pyrophosphokinase: prs (HYPMC_0932).
  3-Methyl-2-oxobutanoic acid => alpha-Isopropylmalate. alpha-Isopropylmalate + CoA <=> Acetyl-CoA + 3-Methyl-2-oxobutanoic acid + H2O (R01213, EC 2.3.3.13). Catalysed by 2-isopropylmalate synthase: leuA (HYPMC_1471), HYPMC_2206.
  alpha-Isopropylmalate => (2R,3S)-3-Isopropylmalate. (2R,3S)-3-Isopropylmalate <=> alpha-Isopropylmalate (R10170, EC 4.2.1.33). Catalysed by 3-isopropylmalate/(R)-2-methylmalate dehydratase large subunit: leuC; 3-isopropylmalate/(R)-2-methylmalate dehydratase small subunit: leuD.
  (2R,3S)-3-Isopropylmalate => 4-Methyl-2-oxopentanoate. (2R,3S)-3-Isopropylmalate + NAD+ <=> 4-Methyl-2-oxopentanoate + CO2 + NADH + H+ (R10052, EC 1.1.1.85). Catalysed by 3-isopropylmalate dehydrogenase: leuB.
  L-Aspartate <=> Oxaloacetate. L-Aspartate + 2-Oxoglutarate <=> Oxaloacetate + L-Glutamate (R00355, EC 2.6.1.1). Catalysed by aspartate aminotransferase: aatA.
  L-Aspartate => L-Asparagine. ATP + L-Aspartate + L-Glutamine + H2O <=> AMP + Diphosphate + L-Asparagine + L-Glutamate (R00578, EC 6.3.5.4). Catalysed by asparagine synthase (glutamine-hydrolysing): HYPMC_1390.
  L-Glutamate => L-Glutamine. ATP + L-Glutamate + Ammonia <=> ADP + Orthophosphate + L-Glutamine (R00253, EC 6.3.1.2). Catalysed by glutamine synthetase: glnA (HYPMC_1290), HYPMC_1569, HYPMC_2754, HYPMC_3056, glnII (HYPMC_3118), HYPMC_3917.
  L-Glutamine => L-Glutamate. 2 L-Glutamate + NADP+ <=> L-Glutamine + 2-Oxoglutarate + NADPH + H+ (R00114, EC 1.4.1.13). Catalysed by glutamate synthase (NADPH) large chain: gltB (HYPMC_0745); glutamate synthase (NADPH) small chain: gltD (HYPMC_0744).
  Glycine <=> L-Serine. 5,10-Methylenetetrahydrofolate + Glycine + H2O <=> Tetrahydrofolate + L-Serine (R00945, EC 2.1.2.1). Catalysed by glycine hydroxymethyltransferase: glyA (HYPMC_2776).
  L-Serine => Pyruvate. L-Serine <=> Pyruvate + Ammonia (R00220, EC 4.3.1.17, 4.3.1.19). Catalysed by L-serine dehydratase: sdaB (HYPMC_1862); threonine dehydratase: HYPMC_2314.
  (S)-1-Pyrroline-5-carboxylate => L-Proline. L-Proline + NAD+ <=> (S)-1-Pyrroline-5-carboxylate + NADH + H+ (R01248, EC 1.5.1.2). Catalysed by pyrroline-5-carboxylate reductase: proC.
  O-Phospho-L-serine => L-Cysteine. O-Phospho-L-serine + Hydrogen sulfide <=> L-Cysteine + Orthophosphate (R07274, EC 2.5.1.47). Catalysed by cysteine synthase: cysK.
  L-Histidinol => L-Histidine. L-Histidinol + 2 NAD+ + H2O <=> L-Histidine + 2 NADH + 2 H+ (R01158, EC 1.1.1.23). Catalysed by histidinol dehydrogenase: HYPMC_0660.
  L-Leucine <=> 4-Methyl-2-oxopentanoate. L-Leucine + 2-Oxoglutarate <=> 4-Methyl-2-oxopentanoate + L-Glutamate (R01090, EC 2.6.1.42). Catalysed by branched-chain amino acid aminotransferase: HYPMC_0944.

Modules complete in this genome:
  Valine/isoleucine biosynthesis, pyruvate => valine / 2-oxobutanoate => isoleucine (M00019)
  Cysteine biosynthesis, serine => cysteine (M00021)
  Shikimate pathway, phosphoenolpyruvate + erythrose-4P => chorismate (M00022)
  Tryptophan biosynthesis, chorismate => tryptophan (M00023)
  Histidine biosynthesis, PRPP => histidine (M00026)
  Ornithine biosynthesis, glutamate => ornithine (M00028)
  Citrate cycle, first carbon oxidation, oxaloacetate => 2-oxoglutarate (M00010)
  Glycolysis, core module involving three-carbon compounds (M00002)
  PRPP biosynthesis, ribose-5P => PRPP (M00005)
  Pentose phosphate pathway, non-oxidative phase, fructose-6P => ribose-5P (M00007)
  Proline biosynthesis, glutamate => proline (M00015)
  Lysine biosynthesis, succinyl-DAP pathway, aspartate => lysine (M00016)
  Threonine biosynthesis, aspartate => homoserine => threonine (M00018)
  Isoleucine biosynthesis, threonine => 2-oxobutanoate => isoleucine (M00570)
  Leucine biosynthesis, 2-oxoisovalerate => 2-oxoisocaproate (M00432)
  Arginine biosynthesis, ornithine => arginine (M00844)
